One subsystem of AGORA2 Streptococcus agalactiae BSU248, a genome-scale metabolic model of Streptococcus agalactiae BSU248, version 2.01: 5 reactions and 10 genes.

- (S)-2-Acetolactate + H+ → (R)-Acetoin + CO2 in the cytosol. acetolactate decarboxylase (EC 4.1.1.5), encoded by SAG0095_RS120620 or WP_000005475.1. MetaNetX MNXR79588.
- (R)-Acetoin + CoA + NAD+ ⇌ Acetaldehyde + Acetyl-CoA + H+ + NADH in the cytosol. acetoin dehydrogenase complex (EC 2.3.1.190), encoded by SAG0095_RS114980 and SAG0095_RS114975 and SAG0095_RS114985 and SAG0095_RS114990. MetaNetX MNXR9077.
- R R 2 3 Butanediol + NAD+ ⇌ (R)-Acetoin + H+ + NADH in the cytosol. R R butanediol dehydrogenase (EC 1.1.1.4), encoded by SAG0095_RS118175. MetaNetX MNXR79587.
- Acetoacetyl-CoA + H+ + NADPH → (S)-3-hydroxybutanoyl-CoA(4-) + NADP+ in the cytosol. acetoacetyl-CoA reductase reversible, encoded by (SAG0095_RS117440 or WP_000153116.1) or (SAG0095_RS117440 or WP_000153116.1).
- H2O + NAD+ + Succinic semialdehyde ⇌ 2 H+ + NADH + Succinate in the cytosol. succinate-semialdehyde dehydrogenase (NAD), reversible (EC 1.2.1.16, 1.2.1.24), encoded by SAG0095_RS111725. MetaNetX MNXR4909.

Genes: SAG0095_RS120620, WP_000005475.1, SAG0095_RS114980, SAG0095_RS114975, SAG0095_RS114985, SAG0095_RS114990, SAG0095_RS118175, SAG0095_RS117440, WP_000153116.1, SAG0095_RS111725

Subsystem: Butanoate metabolism